Model Exported from COBRA Toolbox (emilpaulitz/PCM): MetaCyc:L-histidine biosynthesis
Organism: an organism or community that the file does not name
13 reactions and 7 genes.

1. 1-(5-phospho-D-ribosyl)-ATP:diphosphate phospho-alpha-D-ribosyl-transferase, EC 2.4.2.17
   Diphosphate, Pyrophosphate + 1-(5-Phospho-D-ribosyl)-ATP + 3.83107 prot_G00060 → Adenosine 5-triphosphate + 6 H+, proton + 5-Phosphoribosyl 1-pyrophosphate  (chloroplast)
   Genes: ATSus_1_1G18610

2. 1-(5-phospho-D-ribosyl)-ATP:diphosphate phospho-alpha-D-ribosyl-transferase (reversible), EC 2.4.2.17
   Adenosine 5-triphosphate + 6 H+, proton + 5-Phosphoribosyl 1-pyrophosphate + 3.83107 prot_G00060 → Diphosphate, Pyrophosphate + 1-(5-Phospho-D-ribosyl)-ATP  (chloroplast)
   Genes: ATSus_1_1G18610

3. 1-(5-phospho-D-ribosyl)-ATP:diphosphate phospho-alpha-D-ribosyl-transferase, EC 2.4.2.17
   Diphosphate, Pyrophosphate + 1-(5-Phospho-D-ribosyl)-ATP + 3.81934 prot_G00271 → Adenosine 5-triphosphate + 6 H+, proton + 5-Phosphoribosyl 1-pyrophosphate  (chloroplast)
   Genes: ATSus_1_1G52210

4. 1-(5-phospho-D-ribosyl)-ATP:diphosphate phospho-alpha-D-ribosyl-transferase (reversible), EC 2.4.2.17
   Adenosine 5-triphosphate + 6 H+, proton + 5-Phosphoribosyl 1-pyrophosphate + 3.81934 prot_G00271 → Diphosphate, Pyrophosphate + 1-(5-Phospho-D-ribosyl)-ATP  (chloroplast)
   Genes: ATSus_1_1G52210

5. Phosphoribosyl-ATP pyrophosphohydrolase, EC 3.6.1.31
   H2O, water + 1-(5-Phospho-D-ribosyl)-ATP + 0.0140483 prot_G00083 → Diphosphate, Pyrophosphate + 3 H+, proton + Phosphoribosyl-AMP  (chloroplast)
   Genes: ATSus_1_1G38460

6. 5-Amino-2-oxopentanoate:2-oxoglutarate aminotransferase, EC 2.6.1.9
   alpha-Ketoglutarate, 2-Oxoglutarate + H+, proton + L-Histidinol phosphate + 0.0235844 prot_G00214 → Glutamate + 3-(Imidazol-4-yl)-2-oxopropyl phosphate  (chloroplast)
   Genes: ATSus_1_1G63880

7. 5-Amino-2-oxopentanoate:2-oxoglutarate aminotransferase (reversible), EC 2.6.1.9
   Glutamate + 3-(Imidazol-4-yl)-2-oxopropyl phosphate + 0.00324095 prot_G00214 → alpha-Ketoglutarate, 2-Oxoglutarate + H+, proton + L-Histidinol phosphate  (chloroplast)
   Genes: ATSus_1_1G63880

8. L-histidinol-phosphate phosphohydrolase, EC 3.1.3.15
   H2O, water + L-Histidinol phosphate + 0.447505 prot_standard → Orthophosphate + 2 H+, proton + L-histidinol  (chloroplast)

9. 1-(5-phospho-D-ribosyl)-AMP 1,6-hydrolase, EC 3.5.4.19
   H2O, water + Phosphoribosyl-AMP + 0.745932 prot_G00083 → 5-(5-Phospho-D-ribosylaminoformimino)-1-(5-phosphoribosyl)-imidazole-4-carboxamide  (chloroplast)
   Genes: ATSus_1_1G38460

10. N-(5'-phospho-D-ribosylformimino)-5-amino-1- (5''-phospho-D-ribosyl)-4-imidazolecarboxamide ketol-isomerase;, EC 5.3.1.16
   5-(5-Phospho-D-ribosylaminoformimino)-1-(5-phosphoribosyl)-imidazole-4-carboxamide + 0.447505 prot_standard → N-(5'-Phospho-D-1'-ribulosylformimino)-5-amino-1-(5''-phospho-D-ribosyl)-4-imidazolecarboxamide  (chloroplast)

11. 5-[(5-phospho-1-deoxy-D-ribulos-1-ylamino)methylideneamino]-1-(5-phospho-beta-D-ribosyl)imidazole-4-carboxamide D-erythro-1-(imidazol-4-yl)glycerol 3-phosphate-lyase (L-glutamine-hydrolysing; 5-amino-1-(5-phospho-beta-D-ribosyl)imidazole-4-carboxamide-forming), EC 4.3.2.10
   Glutamine + N-(5'-Phospho-D-1'-ribulosylformimino)-5-amino-1-(5''-phospho-D-ribosyl)-4-imidazolecarboxamide + 1.81741 prot_G00970 → Glutamate + 3 H+, proton + D-erythro-1-(Imidazol-4-yl)glycerol 3-phosphate + 5-amino-1-(5-phospho-D-ribosyl)imidazole-4-carboxamide  (chloroplast)
   Genes: ATSus_1_4G34050

12. D-erythro-1-(Imidazol-4-yl)glycerol 3-phosphate hydro-lyase, EC 4.2.1.19
   D-erythro-1-(Imidazol-4-yl)glycerol 3-phosphate + 0.00811194 prot_G00723 → H2O, water + 3-(Imidazol-4-yl)-2-oxopropyl phosphate  (chloroplast)
   Genes: ATSus_1_3G31660

13. D-erythro-1-(Imidazol-4-yl)glycerol 3-phosphate hydro-lyase, EC 4.2.1.19
   D-erythro-1-(Imidazol-4-yl)glycerol 3-phosphate + 0.00680722 prot_G01096 → H2O, water + 3-(Imidazol-4-yl)-2-oxopropyl phosphate  (chloroplast)
   Genes: ATSus_1_4G22090

Genes: ATSus_1_1G18610, ATSus_1_1G52210, ATSus_1_1G63880, ATSus_1_3G31660, ATSus_1_4G22090, ATSus_1_1G38460, ATSus_1_4G34050